metacyc:6-hydroxymethyl-dihydropterin diphosphate biosynthesis II (archaea) in Escherichia coli K-12
Subsystem of Escherichia coli str. K-12 substr. MG1655 (brsynth/rpExtractSink), a genome-scale metabolic model of Escherichia coli K-12. It holds 3 reactions and 2 genes.
The model file names no subsystems; reactions are grouped by the subsystem or pathway that their identifiers have in BiGG, VMH, KEGG or MetaCyc, so a group may be only a fragment of its pathway.

1. R886517A4, EC 3.6.1.-
   7,8-dihydroneopterin 3'-phosphate + H2O → 7,8-dihydroneopterin + phosphate  (cytoplasm)
   Rhea 25306, 25307; KEGG R04621; MetaNetX MNXR126238

2. R74A44969, EC 4.1.2.25
   7,8-dihydroneopterin → glycolaldehyde + 6-hydroxymethyl-7,8-dihydropterin  (cytoplasm)
   Genes: FOLB_ECOLI
   Rhea 10540, 10541; KEGG R03504; MetaNetX MNXR125603

3. RC147CBC4, EC 2.7.6.3
   ATP + 6-hydroxymethyl-7,8-dihydropterin → H(+) + (7,8-dihydropterin-6-yl)methyl diphosphate + AMP  (cytoplasm)
   Genes: HPPK_ECOLI
   Rhea 11412, 11413; KEGG R03503; MetaNetX MNXR100694

Genes: FOLB_ECOLI, HPPK_ECOLI